One subsystem of Rubrobacter xylanophilus DSM 9941 SEED model (ModelSEED/ProjectNotebooks), a genome-scale metabolic model of Rubrobacter xylanophilus DSM 9941: 9 reactions and 8 genes.

reaction | equation | compartment | EC | gene rule | PMID
isopentenyl-diphosphate:NAD(P)+ oxidoreductase | NADPH + H+ + 1-Hydroxy-2-methyl-2-butenyl 4-diphosphate -> H2O + NADP + Isopentenyldiphosphate | cytosol | 1.17.1.2 | peg.1958 | -
Isopentenyl-diphosphate delta3-delta2-isomerase | Isopentenyldiphosphate <-> DMAPP | cytosol | 5.3.3.2 | peg.250 or peg.372 | -
di-trans,poly-cis-Decaprenyl-diphosphate:isopentenyl-diphosphate | 7 Isopentenyldiphosphate + trans,trans,cis-Geranylgeranyl diphosphate -> 7 PPi + Bactoprenyl diphosphate | cytosol | 2.5.1.31 | peg.1289 | -
Farnesyl diphosphate:Isopentenyl diphosphate farnesyl transferase | Isopentenyldiphosphate + Farnesyldiphosphate -> PPi + trans,trans,cis-Geranylgeranyl diphosphate | cytosol | 2.5.1.- | peg.1289 | -
dimethyallyl diphosphate:NADP+ oxidoreductase | NADPH + H+ + 1-Hydroxy-2-methyl-2-butenyl 4-diphosphate -> H2O + NADP + DMAPP | cytosol | 1.17.1.2 | peg.1958 | -
1-Deoxy-D-xylulose-5-phosphate isomeroreductase | NADP + 2-C-methyl-D-erythritol4-phosphate <-> NADPH + H+ + 1-deoxy-D-xylulose5-phosphate | cytosol | 1.1.1.267 | peg.1291 | -
CTP: 2-C-Methyl-D-erythritol 4-phosphate cytidylyltransferase | CTP + 2-C-methyl-D-erythritol4-phosphate <-> PPi + 4--cytidine5-diphospho-2-C-methyl-D-erythritol | cytosol | 2.7.7.60 | peg.1926 | -
ATP: 4-(Cytidine 5'-diphospho)-2-C-methyl-D-erythritol | ATP + 4--cytidine5-diphospho-2-C-methyl-D-erythritol <-> ADP + 2-phospho-4--cytidine5-diphospho-2-C-methyl-D-erythritol | cytosol | 2.7.1.148 | peg.816 | -
2-Phospho-4-(cytidine 5'-diphospho)-2-C-methyl-D-erythritol | 2-phospho-4--cytidine5-diphospho-2-C-methyl-D-erythritol <-> CMP + 2-C-methyl-D-erythritol2-4-cyclodiphosphate | cytosol | 4.6.1.12 | peg.1925 | -

Genes: peg.1925, peg.816, peg.250, peg.372, peg.1289, peg.1958, peg.1291, peg.1926

Subsystem: Mevalonate Branch of Isoprenoid Biosynthesis